Path2Models BMID000000141444: D-Glutamine and D-glutamate metabolism
Organism: Bacteroides fragilis (strain ATCC 25285 / NCTC 9343)
7 reactions and 11 genes.
The model assigns no subsystems; reactions are grouped by the KEGG pathway of their KEGG reaction, so a group may be only a fragment of its pathway. Arrows are two-way because the pipeline did not curate directions.

1. L-Glutamine amidohydrolase (MNXR32746_i), EC 1.4.1.13, 1.4.7.1, 3.5.1.2, 3.5.1.38, 4.3.3.6, 6.3.5.4, 6.3.5.5
   H2O + L-glutamine zwitterion ⇌ NH4(+) + L-glutamate  (intracellular)
   Genes: BF0394 or BF0955 or BF2343

2. L-Glutamate:NADP+ oxidoreductase (deaminating) (MNXR33333_i), EC 1.4.1.13, 1.4.1.2, 1.4.1.3, 1.4.1.4
   H2O + NADP(+) + L-glutamate ⇌ H(+) + NH4(+) + 2-oxoglutarate + NADPH  (intracellular)
   Genes: BF3409 or BF3437 or BF0545 or BF0926 or BF1601

3. L-glutamate:NAD+ oxidoreductase (deaminating) (MNXR32818_i), EC 1.4.1.2, 1.4.1.3, 1.4.1.4
   H2O + NAD(+) + L-glutamate ⇌ H(+) + NADH(2-) + NH4(+) + 2-oxoglutarate  (intracellular)
   Genes: BF3409 or BF3437 or BF0545 or BF0926 or BF1601

4. D-Glutamine amidohydrolase (MNXR6613_i), EC 3.5.1.2, 3.5.1.35, 3.5.1.38
   NH4(+) + D-glutamate ⇌ D-glutamine + H2O  (intracellular)
   Genes: BF0394

5. glutamate racemase (MNXR31606_i), EC 5.1.1.3
   L-glutamate ⇌ D-glutamate  (intracellular)
   Genes: BF0446

6. UDP-N-acetylmuramoyl-L-alanine:D-glutamate ligase(ADP-forming) (MNXR5205_i), EC 6.3.2.9
   H(+) + ADP + phosphate + UDP-N-acetylmuramoyl-L-alanyl-D-glutamate(4-) ⇌ UDP-N-acetylmuramoyl-L-alaninate(3-) + ATP + D-glutamate  (intracellular)
   Genes: BF0256

7. UDP-N-acetylmuramate:L-alanine ligase (ADP-forming) (MNXR55986_i), EC 6.3.2.8
   H(+) + UDP-N-acetylmuramoyl-L-alaninate(3-) + ADP + phosphate ⇌ ATP + L-alanine zwitterion + UDP-N-acetyl-alpha-D-muramate  (intracellular)
   Genes: BF0253

Genes: BF3409, BF3437, BF0545, BF0926, BF1601, BF0394, BF0955, BF2343, BF0253, BF0256, BF0446